One subsystem of Phycisphaera-mikurensis (paromita98/RECONSTRUCTION-OF-GENOME-SCALE-METABOLIC-MODEL), a genome-scale metabolic model of Phycisphaera mikurensis: 57 reactions and 5 genes.

- H+ + NADH + (2E)-Dodecenoyl-[acp] => NAD + Dodecanoyl-ACP in the cytosol. Dodecanoyl-[acyl-carrier protein]:malonyl-CoA C-acyltransferase(decarboxylating, oxoacyl- and enoyl-reducing) (EC 1.3.1.9), encoded by NC_017080_1_2467609_2466803.
- H+ + Dodecanoyl-ACP + Malonyl-acyl-carrierprotein- => CO2 + 3-oxotetradecanoyl-acp + ACP in the cytosol. dodecanoyl-[acyl-carrier-protein]:malonyl-[acyl-carrier-protein] C-acyltransferase (decarboxylating) (EC 2.3.1.179, 2.3.1.41), encoded by NC_017080_1_2032234_2031251 or NC_017080_1_2698857_2697613 or NC_017080_1_347468_346191.
- NADP + HMA <=> H+ + NADPH + 3-oxotetradecanoyl-acp in the cytosol. (3R)-3-Hydroxytetradecanoyl-[acyl-carrier-protein]:NADP+ oxidoreductase (EC 1.1.1.100), encoded by NC_017080_1_2700291_2699545.
- (R)-3-Hydroxybutanoyl-[acyl-carrier protein] => H2O + But-2-enoyl-[acyl-carrier protein] in the cytosol. (3R)-3-Hydroxybutanoyl-[acyl-carrier-protein] hydro-lyase (EC 4.2.1.59, 4.2.1.58, 4.2.1.60, 4.2.1.61), no gene assigned.
- H+ + NADH + But-2-enoyl-[acyl-carrier protein] => NAD + Butyryl-ACP in the cytosol. Butyryl-[acyl-carrier protein]:malonyl-CoA C-acyltransferase(decarboxylating, oxoacyl- and enoyl-reducing) (EC 1.3.1.9), encoded by NC_017080_1_2467609_2466803.
- H+ + Butyryl-ACP + Malonyl-acyl-carrierprotein- => CO2 + 3-Oxohexanoyl-[acp] + ACP in the cytosol. butyryl-[acyl-carrier protein]:malonyl-[acyl-carrier-protein] C-acyltransferase (decarboxylating) (EC 2.3.1.179, 2.3.1.41), encoded by NC_017080_1_2032234_2031251 or NC_017080_1_2698857_2697613 or NC_017080_1_347468_346191.
- NADP + D-3-Hydroxyhexanoyl-[acp] <=> H+ + NADPH + 3-Oxohexanoyl-[acp] in the cytosol. (3R)-3-Hydroxyhexanoyl-[acyl-carrier-protein]:NADP+ oxidoreductase (EC 1.1.1.100), encoded by NC_017080_1_2700291_2699545.
- (R)-3-Hydroxyacyl-[acyl-carrier protein] <=> H2O + But-2-enoyl-[acyl-carrier protein] in the cytosol. 3-hydroxyacyl-[acyl-carrier-protein] dehydratase (n-C4:0) (EC 4.2.1.59, 4.2.1.58, 4.2.1.60, 4.2.1.61), no gene assigned.
- D-3-Hydroxyhexanoyl-[acp] <=> H2O + (2E)-Hexenoyl-[acp] in the cytosol. (3R)-3-Hydroxybutanoyl-[acyl-carrier-protein] hydro-lyase (EC 2.3.1.86), no gene assigned.
- H+ + NADH + (2E)-Hexenoyl-[acp] => NAD + Hexanoyl-ACP in the cytosol. Hexanoyl-[acyl-carrier protein]:malonyl-CoA C-acyltransferase(decarboxylating, oxoacyl- and enoyl-reducing) (EC 1.3.1.9), encoded by NC_017080_1_2467609_2466803.
- H+ + Hexanoyl-ACP + Malonyl-acyl-carrierprotein- => CO2 + 3-oxooctanoyl-acp + ACP in the cytosol. hexanoyl-[acyl-carrier protein]:malonyl-[acyl-carrier-protein] C-acyltransferase (decarboxylating) (EC 2.3.1.179, 2.3.1.41), encoded by NC_017080_1_2032234_2031251 or NC_017080_1_2698857_2697613 or NC_017080_1_347468_346191.
- NADP + (R)-3-Hydroxyoctanoyl-[acyl-carrier protein] <=> H+ + NADPH + 3-oxooctanoyl-acp in the cytosol. (3R)-3-Hydroxyoctanoyl-[acyl-carrier-protein]:NADP+ oxidoreductase (EC 1.1.1.100), encoded by NC_017080_1_2700291_2699545.
- R-3-hydroxypalmitoyl-acyl-carrierprotein- <=> H2O + (2E)-Hexadecenoyl-[acp] in the cytosol. (3R)-3-Hydroxypalmitoyl-[acyl-carrier-protein] hydro-lyase (EC 2.3.1.86), no gene assigned.
- H+ + NADH + (2E)-Hexadecenoyl-[acp] => NAD + hexadecanoyl-acp in the cytosol. Hexadecanoyl-[acyl-carrier protein]:malonyl-CoA C-acyltransferase(decarboxylating, oxoacyl- and enoyl-reducing) (EC 1.3.1.9), encoded by NC_017080_1_2467609_2466803.
- H+ + NADH + (2E)-Hexadecenoyl-[acp] => NAD + Palmitoyl-ACP in the cytosol. trans hexadecenoyl-[acp] reductase (EC 1.3.1.9), encoded by NC_017080_1_2467609_2466803.
- H+ + Malonyl-acyl-carrierprotein- + Palmitoyl-ACP => CO2 + ACP + 3-Oxooctadecanoyl-[acyl-carrier protein] in the cytosol. 3-oxoacyl-[acyl-carrier-protein] synthase (n-C18:0) (EC 2.3.1.179, 2.3.1.41), encoded by NC_017080_1_2698857_2697613 or NC_017080_1_347468_346191.
- H+ + NADPH + 3-Oxooctadecanoyl-[acyl-carrier protein] <=> NADP + R-3-Hydroxyoctadecanoyl-acyl-carrierprotein- in the cytosol. 3-oxoacyl-[acyl-carrier-protein] reductase (n-C18:0) (EC 1.1.1.100), encoded by NC_017080_1_2700291_2699545.
- R-3-Hydroxyoctadecanoyl-acyl-carrierprotein- => H2O + trans-octadec-2-enoyl-[acyl-carrier protein] in the cytosol. 3-hydroxyacyl-[acyl-carrier-protein] dehydratase (n-C18:0) (EC 4.2.1.59, 4.2.1.58, 4.2.1.60, 4.2.1.61), no gene assigned.
- (R)-3-Hydroxyoctanoyl-[acyl-carrier protein] => H2O + (2E)-Octenoyl-[acp] in the cytosol. (3R)-3-Hydroxybutanoyl-[acyl-carrier-protein] hydro-lyase (EC 2.3.1.86), no gene assigned.
- H+ + NADH + (2E)-Octenoyl-[acp] => NAD + Octanoyl-ACP in the cytosol. Octanoyl-[acyl-carrier protein]:malonyl-CoA C-acyltransferase(decarboxylating, oxoacyl- and enoyl-reducing) (EC 1.3.1.9), encoded by NC_017080_1_2467609_2466803.
- H+ + Octanoyl-ACP + Malonyl-acyl-carrierprotein- => CO2 + 3-oxodecanoyl-acp + ACP in the cytosol. Octanoyl-[acyl-carrier protein]:malonyl-[acyl-carrier-protein] C-acyltransferase (decarboxylating) (EC 2.3.1.179, 2.3.1.41), encoded by NC_017080_1_2032234_2031251 or NC_017080_1_2698857_2697613 or NC_017080_1_347468_346191.
- H+ + NADPH + 3-oxodecanoyl-acp => NADP + (R)-3-Hydroxydecanoyl-[acyl-carrier protein] in the cytosol. (3R)-3-Hydroxydecanoyl-[acyl-carrier-protein]:NADP+ oxidoreductase (EC 1.1.1.100), encoded by NC_017080_1_2700291_2699545.
- (R)-3-Hydroxydecanoyl-[acyl-carrier protein] <=> H2O + (2E)-Decenoyl-[acp] in the cytosol. (3R)-3-Hydroxybutanoyl-[acyl-carrier-protein] hydro-lyase (EC 2.3.1.86), no gene assigned.
- H+ + NADH + (2E)-Decenoyl-[acp] => NAD + Decanoyl-ACP in the cytosol. Decanoyl-[acyl-carrier protein]:malonyl-CoA C-acyltransferase(decarboxylating, oxoacyl- and enoyl-reducing) (EC 1.3.1.9), encoded by NC_017080_1_2467609_2466803.
- H+ + Decanoyl-ACP + Malonyl-acyl-carrierprotein- => CO2 + 3-oxododecanoyl-acp + ACP in the cytosol. Decanoyl-[acyl-carrier protein]:malonyl-[acyl-carrier-protein] C-acyltransferase (decarboxylating) (EC 2.3.1.179, 2.3.1.41), encoded by NC_017080_1_2032234_2031251 or NC_017080_1_2698857_2697613 or NC_017080_1_347468_346191.
- NADP + D-3-Hydroxydodecanoyl-[acp] <=> H+ + NADPH + 3-oxododecanoyl-acp in the cytosol. (3R)-3-Hydroxydodecanoyl-[acyl-carrier-protein]:NADP+ oxidoreductase (EC 1.1.1.100), encoded by NC_017080_1_2700291_2699545.
- HMA <=> H2O + (2E)-Tetradecenoyl-[acp] in the cytosol. (3R)-3-Hydroxypalmitoyl-[acyl-carrier-protein] hydro-lyase (EC 2.3.1.86), no gene assigned.
- H+ + NADH + (2E)-Tetradecenoyl-[acp] => NAD + Myristoyl-ACP in the cytosol. Tetradecanoyl-[acyl-carrier protein]:malonyl-CoA C-acyltransferase(decarboxylating, oxoacyl- and enoyl-reducing) (EC 1.3.1.9), encoded by NC_017080_1_2467609_2466803.
- H+ + Myristoyl-ACP + Malonyl-acyl-carrierprotein- => CO2 + 3-oxohexadecanoyl-acp + ACP in the cytosol. Tetradecanoyl-[acyl-carrier protein]:malonyl-[acyl-carrier-protein] C-acyltransferase (decarboxylating) (EC 2.3.1.179, 2.3.1.41), encoded by NC_017080_1_2032234_2031251 or NC_017080_1_2698857_2697613 or NC_017080_1_347468_346191.
- NADP + R-3-hydroxypalmitoyl-acyl-carrierprotein- <=> H+ + NADPH + 3-oxohexadecanoyl-acp in the cytosol. (3R)-3-Hydroxypalmitoyl-[acyl-carrier-protein]:NADP+ oxidoreductase (EC 1.1.1.100), encoded by NC_017080_1_2700291_2699545.
- NADP + (R)-3-Hydroxybutanoyl-[acyl-carrier protein] <=> H+ + NADPH + Acetoacetyl-ACP in the cytosol. (3R)-3-Hydroxybutanoyl-[acyl-carrier protein]:NADP+ oxidoreductase (EC 1.1.1.100), encoded by NC_017080_1_2700291_2699545.
- H+ + NADH + trans-2,3-Dehydroacyl-[acyl-carrier protein] => NAD + Acyl-[acyl-carrier protein] in the cytosol. acyl-[acyl-carrier-protein]:NAD+ oxidoreductase (EC 1.3.1.9), encoded by NC_017080_1_2467609_2466803.
- R-3-hydroxypalmitoyl-acyl-carrierprotein- <=> H2O + 2-Hexadecenoyl-[acyl-carrier protein] in the cytosol. (3R)-3-Hydroxypalmitoyl-[acyl-carrier protein] hydro-lyase (EC 4.2.1.59, 4.2.1.58, 4.2.1.60, 4.2.1.61), no gene assigned.
- H+ + NADH + (2E)-Octadecenoyl-[acp] => NAD + Stearoyl-[acyl-carrier protein] in the cytosol. rxn07579 (EC 1.3.1.9), encoded by NC_017080_1_2467609_2466803.
- H+ + Malonyl-acyl-carrierprotein- + cis-dec-3-enoyl-[acyl-carrier protein] => CO2 + ACP + 3-oxo-cis-dodec-5-enoyl-[acyl-carrier protein] in the cytosol. 3-oxoacyl-[acyl-carrier-protein] synthase (n-C12:1) (EC 2.3.1.179, 2.3.1.41), encoded by NC_017080_1_2698857_2697613 or NC_017080_1_347468_346191.
- H+ + NADPH + 3-oxo-cis-dodec-5-enoyl-[acyl-carrier protein] <=> NADP + (R)-3-hydroxy-cis-dodec-5-enoyl-[acyl-carrier protein] in the cytosol. 3-oxoacyl-[acyl-carrier-protein] reductase (n-C12:1) (EC 1.1.1.100), encoded by NC_017080_1_2700291_2699545.
- (R)-3-hydroxy-cis-dodec-5-enoyl-[acyl-carrier protein] => H2O + trans-3-cis-5-dodecenoyl-[acyl-carrier protein] in the cytosol. 3-hydroxyacyl-[acyl-carrier-protein] dehydratase (n-C12:1) (EC 4.2.1.59, 4.2.1.58, 4.2.1.60, 4.2.1.61), no gene assigned.
- H+ + NADH + trans-3-cis-5-dodecenoyl-[acyl-carrier protein] <=> NAD + cis-dodec-5-enoyl-[acyl-carrier protein] in the cytosol. enoyl-[acyl-carrier-protein] reductase (NADH) (n-C12:1) (EC 1.3.1.9), encoded by NC_017080_1_2467609_2466803.
- H+ + Malonyl-acyl-carrierprotein- + cis-dodec-5-enoyl-[acyl-carrier protein] => CO2 + ACP + 3-oxo-cis-myristol-7-eoyl-[acyl-carrier protein] in the cytosol. 3-oxoacyl-[acyl-carrier-protein] synthase (n-C14:1) (EC 2.3.1.179, 2.3.1.41), encoded by NC_017080_1_2698857_2697613 or NC_017080_1_347468_346191.
- H+ + NADPH + 3-oxo-cis-myristol-7-eoyl-[acyl-carrier protein] <=> NADP + (R)-3-hydroxy-cis-myristol-7-eoyl-[acyl-carrier protein] in the cytosol. 3-oxoacyl-[acyl-carrier-protein] reductase (n-C14:1) (EC 1.1.1.100), encoded by NC_017080_1_2700291_2699545.
- (R)-3-hydroxy-cis-myristol-7-eoyl-[acyl-carrier protein] => H2O + trans-3-cis-7-myristoleoyl-[acyl-carrier protein] in the cytosol. 3-hydroxyacyl-[acyl-carrier-protein] dehydratase (n-C14:1) (EC 4.2.1.59, 4.2.1.58, 4.2.1.60, 4.2.1.61), no gene assigned.
- H+ + NADH + trans-3-cis-7-myristoleoyl-[acyl-carrier protein] <=> NAD + Tetradecenoyl-ACP in the cytosol. enoyl-[acyl-carrier-protein] reductase (NADH) (n-C14:1) (EC 1.3.1.9), encoded by NC_017080_1_2467609_2466803.
- H+ + Malonyl-acyl-carrierprotein- + Tetradecenoyl-ACP => CO2 + ACP + 3-oxo-cis-palm-9-eoyl-[acyl-carrier protein] in the cytosol. 3-oxoacyl-[acyl-carrier-protein] synthase (n-C16:1) (EC 2.3.1.179, 2.3.1.41), encoded by NC_017080_1_2698857_2697613 or NC_017080_1_347468_346191.
- H+ + NADPH + 3-oxo-cis-palm-9-eoyl-[acyl-carrier protein] <=> NADP + (R)-3-hydroxy-cis-palm-9-eoyl-[acyl-carrier protein] in the cytosol. 3-oxoacyl-[acyl-carrier-protein] reductase (n-C16:1) (EC 1.1.1.100), encoded by NC_017080_1_2700291_2699545.
- (R)-3-hydroxy-cis-palm-9-eoyl-[acyl-carrier protein] => H2O + trans-3-cis-9-palmitoleoyl-[acyl-carrier protein] in the cytosol. 3-hydroxyacyl-[acyl-carrier-protein] dehydratase (n-C16:1) (EC 4.2.1.59, 4.2.1.58, 4.2.1.60, 4.2.1.61), no gene assigned.
- H+ + NADH + trans-3-cis-9-palmitoleoyl-[acyl-carrier protein] <=> NAD + Hexadecenoyl-ACP in the cytosol. enoyl-[acyl-carrier-protein] reductase (NADH) (n-C16:1) (EC 1.3.1.9), encoded by NC_017080_1_2467609_2466803.
- H+ + Malonyl-acyl-carrierprotein- + Hexadecenoyl-ACP => CO2 + ACP + 3-oxo-cis-vacc-11-enoyl-[acyl-carrier protein] in the cytosol. 3-oxoacyl-[acyl-carrier-protein] synthase (n-C18:1) (EC 2.3.1.179, 2.3.1.41), encoded by NC_017080_1_2698857_2697613 or NC_017080_1_347468_346191.
- H+ + NADPH + 3-oxo-cis-vacc-11-enoyl-[acyl-carrier protein] <=> NADP + (R)-3-hydroxy-cis-vacc-11-enoyl-[acyl-carrier protein] in the cytosol. 3-oxoacyl-[acyl-carrier-protein] reductase (n-C18:1) (EC 1.1.1.100), encoded by NC_017080_1_2700291_2699545.
- (R)-3-hydroxy-cis-vacc-11-enoyl-[acyl-carrier protein] => H2O + trans-3-cis-11-vacceoyl-[acyl-carrier protein] in the cytosol. 3-hydroxyacyl-[acyl-carrier-protein] dehydratase (n-C18:1) (EC 4.2.1.59, 4.2.1.58, 4.2.1.60, 4.2.1.61), no gene assigned.
- H+ + NADH + trans-3-cis-11-vacceoyl-[acyl-carrier protein] <=> NAD + Octadecenoyl-ACP in the cytosol. enoyl-[acyl-carrier-protein] reductase (NADH) (n-C18:1) (EC 1.3.1.9), encoded by NC_017080_1_2467609_2466803.
- 12 H+ + 8 NADPH + 4 Malonyl-acyl-carrierprotein- + Iso-C6:0 ACP => 4 CO2 + 4 H2O + 8 NADP + 4 ACP + Iso-C14:0 ACP in the cytosol. b-ketoacyl synthetase (Iso-C14:0) (EC 2.3.1.179, 2.3.1.41), encoded by NC_017080_1_2698857_2697613 or NC_017080_1_347468_346191.
- 12 H+ + 8 NADPH + 4 Malonyl-acyl-carrierprotein- + Iso-C7:0 ACP => 4 CO2 + 4 H2O + 8 NADP + 4 ACP + iso-C15:0 ACP in the cytosol. b-ketoacyl synthetase (Iso-C15:0) (EC 2.3.1.179, 2.3.1.41), encoded by NC_017080_1_2698857_2697613 or NC_017080_1_347468_346191.
- 15 H+ + 10 NADPH + 5 Malonyl-acyl-carrierprotein- + Fatty Acid (n-C5:0 ACP) => 5 CO2 + 5 H2O + 10 NADP + 5 ACP + pentadecanoyl-ACP (n-C15:0ACP) in the cytosol. b-ketoacyl synthetase (C15:0) (EC 2.3.1.179, 2.3.1.41), encoded by NC_017080_1_2698857_2697613 or NC_017080_1_347468_346191.
- 15 H+ + 10 NADPH + 5 Malonyl-acyl-carrierprotein- + Iso-C6:0 ACP => 5 CO2 + 5 H2O + 10 NADP + 5 ACP + Iso-C16:0 ACP in the cytosol. b-ketoacyl synthetase (Iso-C16:0) (EC 2.3.1.179, 2.3.1.41), encoded by NC_017080_1_2698857_2697613 or NC_017080_1_347468_346191.
- 18 H+ + 12 NADPH + 6 Malonyl-acyl-carrierprotein- + Fatty Acid (n-C5:0 ACP) => 6 CO2 + 6 H2O + 12 NADP + 6 ACP + heptadecanoyl-ACP (n-C17:0ACP) in the cytosol. b-ketoacyl synthetase (C17:0) (EC 2.3.1.179, 2.3.1.41), encoded by NC_017080_1_2698857_2697613 or NC_017080_1_347468_346191.
- H+ + Malonyl-acyl-carrierprotein- => CO2 + Acetyl-ACP in the cytosol. MALONYL-ACPDECARBOX-RXN (EC 2.3.1.179, 2.3.1.41), encoded by NC_017080_1_2698857_2697613 or NC_017080_1_347468_346191.
- H+ + Malonyl-acyl-carrierprotein- + Acetyl-ACP => CO2 + Acetoacetyl-ACP + ACP in the cytosol. Acyl-[acyl-carrier-protein]:malonyl-[acyl-carrier-protein] C-acyltransferase (decarboxylating) (EC 2.3.1.179, 2.3.1.41), encoded by NC_017080_1_2032234_2031251 or NC_017080_1_2698857_2697613 or NC_017080_1_347468_346191.

Subsystem: oleate biosynthesis IV (anaerobic)